One subsystem of Path2Models BMID000000140662, a genome-scale metabolic model of Clostridium botulinum (strain Langeland / NCTC 10281 / Type F): 3 reactions and 5 genes.
The model assigns no subsystems; reactions are grouped by the KEGG pathway of their KEGG reaction, so a group may be only a fragment of its pathway. Arrows are two-way because the pipeline did not curate directions.

- H2O + dopamine + dioxygen <=> 3,4-dihydroxyphenylacetaldehyde + NH4(+) + hydrogen peroxide in the intracellular. 4-(2-Aminoethyl)-1,2-benzenediol:oxygen oxidoreductase(deaminating)(flavin-containing) (EC 1.4.3.21, 1.4.3.4, 1.4.3.6, 1.4.9.2), encoded by CLI_1280.
- H(+) + H2O + dioxygen + L-tyrosine zwitterion <=> H(+) + NH4(+) + 3-(4-hydroxyphenyl)pyruvate + hydrogen peroxide in the intracellular. L-Tyrosine:oxygen oxidoreductase (deaminating) (EC 1.4.3.2), encoded by CLI_1096 or CLI_1653 or CLI_1799 or CLI_2454.
- 2-oxoglutarate + L-tyrosine zwitterion <=> 3-(4-hydroxyphenyl)pyruvate + L-glutamate in the intracellular. L-tyrosine:2-oxoglutarate aminotransferase (EC 2.6.1.1, 2.6.1.5, 2.6.1.57, 2.6.1.9), encoded by CLI_1096 or CLI_1799 or CLI_2454 or CLI_1653.

Genes: CLI_1280, CLI_1096, CLI_1799, CLI_2454, CLI_1653

Subsystem: Isoquinoline alkaloid biosynthesis